Pathway: Sulfur metabolism - Bradyrhizobium genosp. L
KEGG pathway bgk00920
Organism: Bradyrhizobium genosp. L (Prokaryotes > Bacteria > Alphaproteobacteria > Bradyrhizobium)
The steps and any description are KEGG's general ones. This genome's genes are matched to them by orthology.
Class: Metabolism > Energy metabolism

[Assimilatory sulfate reduction, sulfate => H2S (module M00176, complete in this genome)]
Step 1: Sulfate <=> Adenylyl sulfate. ATP + Sulfate <=> Diphosphate + Adenylyl sulfate (R00529, EC 2.7.7.4). Catalysed by bifunctional enzyme CysN/CysC: cysC (IC762_31965); sulfate adenylyltransferase subunit 2: IC762_31960.
Step 2: Adenylyl sulfate => 3'-Phosphoadenylyl sulfate. ATP + Adenylyl sulfate <=> ADP + 3'-Phosphoadenylyl sulfate (R00509, EC 2.7.1.25). Catalysed by bifunctional enzyme CysN/CysC: cysC.
Step 3: 3'-Phosphoadenylyl sulfate => Sulfite. Thioredoxin + 3'-Phosphoadenylyl sulfate <=> Thioredoxin disulfide + Sulfite + Adenosine 3',5'-bisphosphate (R02021, EC 1.8.4.8). Catalysed by phosphoadenosine phosphosulfate reductase: IC762_31935.
Step 4: Sulfite <=> Hydrogen sulfide. Hydrogen sulfide + 3 NADP+ + 3 H2O <=> Sulfite + 3 NADPH + 3 H+ (R00858, EC 1.8.1.2). Catalysed by sulfite reductase (NADPH) flavoprotein alpha-component: IC762_18655; sulfite reductase (NADPH) hemoprotein beta-component: IC762_31945.

[Cysteine biosynthesis, serine => cysteine (module M00021, complete in this genome)]
Step 1: L-Serine => O-Acetyl-L-serine. L-Serine + Acetyl-CoA <=> O-Acetyl-L-serine + CoA (R00586, EC 2.3.1.30). Catalysed by serine O-acetyltransferase: cysE (IC762_22940), IC762_05450.
Step 2: O-Acetyl-L-serine + Hydrogen sulfide => L-Cysteine. O-Acetyl-L-serine + Hydrogen sulfide <=> L-Cysteine + Acetate (R00897, EC 2.5.1.47). Catalysed by cysteine synthase: IC762_18160, cysK (IC762_18985), IC762_02230.

[Dimethylsulfoniopropionate (DMSP) degradation, demethylation pathway, DMSP => methanethiol (module M00990, partly present)]
Step 1: S,S-Dimethyl-beta-propiothetin => 3-(Methylthio)propanoate. Reaction R10333. No gene is listed for this step.
Step 2: 3-(Methylthio)propanoate => 3-(Methylthio)propanoyl-CoA. ATP + 3-(Methylthio)propanoate + CoA <=> AMP + Diphosphate + 3-(Methylthio)propanoyl-CoA (R10820, EC 6.2.1.44). Catalysed by 3-(methylthio)propionyl---CoA ligase: IC762_09470, IC762_18425.
Step 3: 3-(Methylthio)propanoyl-CoA => 3-(Methylthio)acryloyl-CoA. 3-(Methylthio)propanoyl-CoA + Acceptor <=> 3-(Methylthio)acryloyl-CoA + Reduced acceptor (R11130, EC 1.3.99.41). Catalysed by 3-(methylsulfanyl)propanoyl-CoA dehydrogenase: IC762_09635, IC762_33545.
Step 4: 3-(Methylthio)acryloyl-CoA => Methanethiol + Acetaldehyde. 3-(Methylthio)acryloyl-CoA + 2 H2O <=> Acetaldehyde + Methanethiol + CoA + CO2 (R10936, EC 4.2.1.155). Catalysed by (methylthio)acryloyl-CoA hydratase: IC762_33975.

[Further reactions]
- Thiosulfate => Sulfate. Thiosulfate + 5 H2O + 8 Ferricytochrome c <=> 2 Sulfate + 8 Ferrocytochrome c + 10 H+ (R10151). Catalysed by L-cysteine S-thiosulfotransferase: soxA (IC762_10275), soxA (IC762_34550); L-cysteine S-thiosulfotransferase: soxX (IC762_10290), soxX (IC762_34535); S-sulfosulfanyl-L-cysteine sulfohydrolase: soxB (IC762_34560); sulfane dehydrogenase subunit SoxC: soxC (IC762_14870); sulfur-oxidizing protein SoxY: IC762_10285, IC762_25775, soxY (IC762_34540); sulfur-oxidizing protein SoxZ: soxZ (IC762_10280), soxZ (IC762_34545); S-disulfanyl-L-cysteine oxidoreductase SoxD: IC762_14875.
- Hydrogen sulfide => Sulfur. Hydrogen sulfide + 2 Ferricytochrome c <=> Sulfur + 2 Ferrocytochrome c + 2 H+ (R09499, EC 1.8.2.3). Catalysed by sulfide dehydrogenase [flavocytochrome c] flavoprotein chain: IC762_10295.
- 3'-Phosphoadenylyl sulfate => Adenylyl sulfate. 3'-Phosphoadenylyl sulfate + H2O <=> Adenylyl sulfate + Orthophosphate (R00508, EC 3.1.3.7). Catalysed by 3'(2'), 5'-bisphosphate nucleotidase: cysQ (IC762_28040).
- Sulfite => Sulfate. Sulfite + H2O + 2 Ferricytochrome c <=> Sulfate + 2 Ferrocytochrome c + 2 H+ (R00528, EC 1.8.2.1). Catalysed by sulfite dehydrogenase (cytochrome) subunit B: IC762_28320; sulfite dehydrogenase (cytochrome) subunit A: IC762_28315.
- O-Succinyl-L-homoserine + Hydrogen sulfide => Succinate + L-Homocysteine. O-Succinyl-L-homoserine + Hydrogen sulfide <=> L-Homocysteine + Succinate (R01288, EC 2.5.1.-). Catalysed by O-succinylhomoserine sulfhydrylase: IC762_33855.
- Methanethiol => Hydrogen sulfide. Methanethiol + Oxygen + H2O <=> Hydrogen sulfide + Formaldehyde + Hydrogen peroxide (R01851, EC 1.8.3.4). Catalysed by methanethiol oxidase: IC762_34895.
- Thiosulfate => Sulfite. Thiosulfate + Cyanide ion <=> Sulfite + Thiocyanate (R01931, EC 2.8.1.1). Catalysed by thiosulfate/3-mercaptopyruvate sulfurtransferase: sseA (IC762_08895), IC762_23750, IC762_02890.
- L-Homoserine => O-Succinyl-L-homoserine. Succinyl-CoA + L-Homoserine <=> CoA + O-Succinyl-L-homoserine (R01777, EC 2.3.1.46). Catalysed by homoserine O-acetyltransferase/O-succinyltransferase: IC762_08015, IC762_08975, IC762_13745, IC762_31530, IC762_07230.
- Alkanesulfonate => Sulfite. Alkanesulfonate + Reduced FMN + Oxygen <=> Aldehyde + FMN + Sulfite + H2O (R07210, EC 1.14.14.5). Catalysed by alkanesulfonate monooxygenase: IC762_10110, ssuD (IC762_28855), IC762_02605.
- Methanesulfonic acid => Sulfite. Methanesulfonic acid + Reduced FMN + Oxygen <=> FMN + Sulfite + H2O + Formaldehyde (R10206, EC 1.14.14.34, 1.14.14.5). Catalysed by alkanesulfonate monooxygenase: IC762_10110, ssuD, IC762_02605.

[Other genes on the map]
- IC762_31930: sulfate ABC transporter substrate-binding protein [K23163]
- cysT (IC762_31925): sulfate ABC transporter permease subunit CysT [K02046]
- cysW (IC762_31920): sulfate ABC transporter permease subunit CysW [K02047]
- IC762_31915: sulfate ABC transporter ATP-binding protein [K02045; EC 7.3.2.3]
- IC762_07960: ABC transporter substrate-binding protein [K15553]
- IC762_10085: ABC transporter substrate-binding protein [K15553]
- IC762_10090: ABC transporter substrate-binding protein [K15553]
- IC762_26075: ABC transporter substrate-binding protein [K15553]
- IC762_28725: ABC transporter substrate-binding protein [K15553]
- IC762_28860: sulfonate ABC transporter substrate-binding protein [K15553]
- IC762_28865: sulfonate ABC transporter substrate-binding protein [K15553]
- IC762_02800: aliphatic sulfonate ABC transporter substrate-binding protein [K15553]
- IC762_07970: ABC transporter permease [K15554]
- IC762_10095: ABC transporter permease subunit [K15554]
- IC762_14010: ABC transporter permease [K15554]
- IC762_26115: ABC transporter permease [K15554]
- IC762_28730: ABC transporter permease [K15554]
- ssuC (IC762_28850): aliphatic sulfonate ABC transporter permease SsuC [K15554]
- IC762_02805: ABC transporter permease [K15554]
- IC762_07965: ABC transporter ATP-binding protein [K15555; EC 7.6.2.14]
- IC762_10100: ABC transporter ATP-binding protein [K15555; EC 7.6.2.14]
- IC762_26120: ABC transporter ATP-binding protein [K15555; EC 7.6.2.14]
- IC762_28735: ABC transporter ATP-binding protein [K15555; EC 7.6.2.14]
- IC762_28845: ATP-binding cassette domain-containing protein [K15555; EC 7.6.2.14]
- IC762_02810: ABC transporter ATP-binding protein [K15555; EC 7.6.2.14]

[Modules complete in this genome]
- Cysteine biosynthesis, serine => cysteine (M00021)
- Assimilatory sulfate reduction, sulfate => H2S (M00176)
- Sulfur oxidation, SOX system, thiosulfate => sulfate (M00595)
